One subsystem of Model Exported from COBRA Toolbox (emilpaulitz/PCM), a genome-scale metabolic model of an organism or community that the file does not name: 4 reactions and 3 genes.

reaction | equation | compartment | EC | gene rule | PMID
ATP:UMP phosphotransferase | Adenosine 5-triphosphate + Uridine 5-phosphate ⇌ Adenosine 5-diphosphate + Uridine diphosphate | chloroplast | 2.7.4.14, 2.7.4.22 | LOC117912828 | -
ATP:CMP phosphotransferase | Adenosine 5-triphosphate + Cytidine 5-monophosphate ⇌ Adenosine 5-diphosphate + CDP | chloroplast | 2.7.4.14, 2.7.4.25 | - | -
ATP:CDP phosphotransferase | Adenosine 5-triphosphate + CDP → Adenosine 5-diphosphate + Cytidine triphosphate | chloroplast | 2.7.4.6 | LOC117903978 or lcl_NC_048447.1_prot_XP_034672398.1_153 | -
ATP:UDP phosphotransferase | Adenosine 5-triphosphate + Uridine diphosphate → Adenosine 5-diphosphate + Uridine triphosphate | chloroplast | 2.7.4.6 | LOC117903978 or lcl_NC_048447.1_prot_XP_034672398.1_153 | -

Subsystem: MetaCyc:pyrimidine ribonucleotides interconversion